alaninebiosynthesisII in an organism or community that the file does not name
Subsystem of PlantCoreMetabolism v1.3.0 (Toepfer-Lab/cobramod), a genome-scale metabolic model of an organism or community that the file does not name. It holds 3 reactions.

reaction | equation | compartment | EC | gene rule | PMID
ALANINE-AMINOTRANSFERASE-RXN:Alanine aminotransferase | 2-KETOGLUTARATE + L-ALPHA-ALANINE ⇌ Pyruvate + L-Glutamate | mitochondrion | 2.6.1.2 | - | -
ALANINE-AMINOTRANSFERASE-RXN:Alanine aminotransferase | L-ALPHA-ALANINE + 2-KETOGLUTARATE ⇌ L-Glutamate + Pyruvate | peroxisome | 2.6.1.2 | - | -
ALANINE-AMINOTRANSFERASE-RXN:Alanine aminotransferase | 2-KETOGLUTARATE + L-ALPHA-ALANINE ⇌ L-Glutamate + Pyruvate | cytoplasm | 2.6.1.2 | - | -